NAD metabolism in Romboutsia nov ERR1022466
Subsystem of AGORA2 Romboutsia nov ERR1022466, a genome-scale metabolic model of Romboutsia nov ERR1022466, version 2.01. It holds 9 reactions and 9 genes.

reaction | equation | compartment | EC | gene rule | PMID
NAD Kinase | ATP + Nicotinamide adenine dinucleotide => ADP + proton + Nicotinamide adenine dinucleotide phosphate | cytosol | 2.7.1.23 | ERR1022466.contigs.RAST.CDS.2317 | -
NAD kinase (dTTP) | dTTP + Nicotinamide adenine dinucleotide => dTDP + proton + Nicotinamide adenine dinucleotide phosphate | cytosol | 2.7.1.23 | ERR1022466.contigs.RAST.CDS.2317 | -
Purine-Nucleoside Phosphorylase | hydrogenphosphate + N-Ribosylnicotinamide <=> proton + Nicotinamide + alpha-D-Ribose 1-phosphate | cytosol | 2.4.2.-, 2.4.2.1 | ERR1022466.contigs.RAST.CDS.3032 or ERR1022466.contigs.RAST.CDS.1462 or ERR1022466.contigs.RAST.CDS.1029 | -
nicotinamidase | Water + Nicotinamide => Nicotinate + Ammonium | cytosol | 3.5.1.19 | ERR1022466.contigs.RAST.CDS.424 | -
NAPRTase | proton + Nicotinate + 5-Phospho-alpha-D-ribose 1-diphosphate => Nicotinate D-ribonucleotide + Diphosphate | cytosol | 2.4.2.11 | ERR1022466.contigs.RAST.CDS.569 | -
Nicotinate-Nucleotide Adenylyltransferase | ATP + proton + Nicotinate D-ribonucleotide => Deamino-NAD+ + Diphosphate | cytosol | 2.7.7.1, 2.7.7.18 | ERR1022466.contigs.RAST.CDS.2245 | -
NAD synthase (nh3) | ATP + Deamino-NAD+ + Ammonium => AMP + proton + Nicotinamide adenine dinucleotide + Diphosphate | cytosol | 6.3.1.5, 6.3.5.1 | ERR1022466.contigs.RAST.CDS.2017 | -
Nicotinate-nucleotide dimethylbenzimidazole phosphoribosyltransferase | 5,6-Dimethylbenzimidazole + Nicotinate D-ribonucleotide => N1-(5-Phospho-alpha-D-ribosyl)-5,6-dimethylbenzimidazole + proton + Nicotinate | cytosol | 2.4.2.21 | ERR1022466.contigs.RAST.CDS.198 | -
nucleotide phosphatase | proton + Nicotinate + alpha-D-Ribose 1-phosphate <=> Nicotinate D-ribonucleoside + hydrogenphosphate | cytosol | 2.4.2.1 | ERR1022466.contigs.RAST.CDS.1029 or ERR1022466.contigs.RAST.CDS.1462 or ERR1022466.contigs.RAST.CDS.3032 | -

Genes: ERR1022466.contigs.RAST.CDS.2317, ERR1022466.contigs.RAST.CDS.2017, ERR1022466.contigs.RAST.CDS.569, ERR1022466.contigs.RAST.CDS.424, ERR1022466.contigs.RAST.CDS.2245, ERR1022466.contigs.RAST.CDS.198, ERR1022466.contigs.RAST.CDS.1029, ERR1022466.contigs.RAST.CDS.1462, ERR1022466.contigs.RAST.CDS.3032